Listeria innocua Clip11262 (ModelSEED/ProjectNotebooks): Pentose and glucuronate interconversions
Organism: Listeria innocua Clip11262
3 reactions and 3 genes.
The model file names no subsystems; reactions are grouped by the subsystem or pathway that their identifiers have in BiGG, VMH, KEGG or MetaCyc, so a group may be only a fragment of its pathway.

reaction | equation | compartment | EC | gene rule | PMID
rxn01291: L-Arabitol:NADP+ 1-oxidoreductase | NADP + L-Lyxitol ⇌ H+ + NADPH + L-Arabinose | cytosol | 1.1.1.21 | peg_814 | -
rxn00213: UTP:alpha-D-glucose-1-phosphate uridylyltransferase | Glucose-1-phosphate + UTP ⇌ PPi + UDP-glucose | cytosol | 2.7.7.9 | peg_1060 | -
rxn01390: ATP:L-rhamnulose 1-phosphotransferase | ATP + L-Lyxulose ⇌ L-Xylulose 1-phosphate + ADP | cytosol | 2.7.1.5 | peg_2960 | -

Genes: peg_814, peg_1060, peg_2960